AGORA2 Streptococcus anginosus SK1138: Purine synthesis
Organism: Streptococcus anginosus SK1138
11 reactions and 11 genes.

1. adenylsuccinate lyase (ADSL1r), EC 4.3.2.2
   N6-(1,2-Dicarboxyethyl)-AMP <-> AMP + Fumarate  (cytosol)
   Genes: (WP_037567004.1 or HMPREF1126_RS03940) or (WP_037567004.1 or HMPREF1126_RS03940)
   Rhea 16856; KEGG R01083; MetaNetX MNXR95493

2. adenylosuccinate lyase (ADSL2r), EC 4.3.2.2
   (S)-2-[5-Amino-1-(5-phospho-D-ribosyl)imidazole-4-carboxamido]succinate <-> 5-Amino-1-(5-Phospho-D-ribosyl)imidazole-4-carboxamide + Fumarate  (cytosol)
   Genes: (HMPREF1126_RS03940 or WP_037567004.1) or (HMPREF1126_RS03940 or WP_037567004.1)
   MetaNetX MNXR95494

3. Phosphoribosylaminoimidazolecarboxamide Formyltransferase (AICART), EC 2.1.2.3
   10-Formyltetrahydrofolate + 5-Amino-1-(5-Phospho-D-ribosyl)imidazole-4-carboxamide <-> 5-Formamido-1-(5-phospho-D-ribosyl)imidazole-4-carboxamide + 5,6,7,8-Tetrahydrofolate  (cytosol)
   Genes: 1161422.3.797_12.peg
   Rhea 22195; KEGG R04560; MetaNetX MNXR95639

4. IMP Cyclohydrolase (IMPC), EC 2.1.2.3, 3.5.4.10
   H2O + IMP <-> 5-Formamido-1-(5-phospho-D-ribosyl)imidazole-4-carboxamide  (cytosol)
   Genes: 1161422.3.797_12.peg
   Rhea 18448; KEGG R01127; MetaNetX MNXR100783

5. Glutamine Phosphoribosyldiphosphate Amidotransferase (GLUPRT), EC 2.4.2.14
   L-glutamine + H2O + 5-Phospho-alpha-D-ribose 1-diphosphate -> L-glutamate + Diphosphate + 5-Phospho-beta-D-ribosylamine  (cytosol)
   Genes: 1161422.3.792.peg
   Rhea 14908; KEGG R01072; MetaNetX MNXR100287

6. phosphoribosylglycinamide synthetase (PRAGS), EC 6.3.4.13
   ATP + Glycine + 5-Phospho-beta-D-ribosylamine -> ADP + N1-(5-Phospho-D-ribosyl)glycinamide + H+ + phosphate  (cytosol)
   Genes: 1161422.3.807.peg
   MetaNetX MNXR69784

7. phosphoribosylglycinamide formyltransferase, irreversible (GARFTi), EC 2.1.2.2
   10-Formyltetrahydrofolate + N1-(5-Phospho-D-ribosyl)glycinamide -> N2-Formyl-N1-(5-phospho-D-ribosyl)glycinamide + H+ + 5,6,7,8-Tetrahydrofolate  (cytosol)
   Genes: 1161422.3.795_3.peg
   MetaNetX MNXR2551

8. Phosphoribosylformylglycinamidine Synthase (PRFGS), EC 6.3.5.3
   ATP + N2-Formyl-N1-(5-phospho-D-ribosyl)glycinamide + L-glutamine + H2O -> ADP + 2-(Formamido)-N1-(5-phospho-D-ribosyl)acetamidine + L-glutamate + H+ + phosphate  (cytosol)
   Genes: 1161422.3.791_5_6.peg or 1161422.3.791_5_6.peg
   MetaNetX MNXR103165

9. phosphoribosylaminoimidazole synthase (PRAIS), EC 6.3.3.1
   ATP + 2-(Formamido)-N1-(5-phospho-D-ribosyl)acetamidine -> ADP + 5-amino-1-(5-phospho-D-ribosyl)imidazole + 2 H+ + phosphate  (cytosol)
   Genes: 1161422.3.794_8.peg
   MetaNetX MNXR103157

10. Phosphoribosylaminoimidazole carboxylase (AIRC4), EC 4.1.1.21
   5-amino-1-(5-phospho-D-ribosyl)imidazole + ATP + Bicarbonate -> 5-amino-1-(5-phospho-D-ribosyl)imidazole-4-carboxylate + ADP + H+ + phosphate  (cytosol)
   Genes: 1161422.3.809_22.peg or 1161422.3.810_9.peg
   MetaNetX MNXR79878

11. phosphoribosylaminoimidazolesuccinocarboxamide synthase (PRASCSi), EC 6.3.2.6
   5-amino-1-(5-phospho-D-ribosyl)imidazole-4-carboxylate + L-aspartate + ATP -> (S)-2-[5-Amino-1-(5-phospho-D-ribosyl)imidazole-4-carboxamido]succinate + ADP + H+ + phosphate  (cytosol)
   Genes: 1161422.3.790_10.peg
   MetaNetX MNXR103158